# Microbial metabolism in diverse environments - Amylibacter sp. IMCC11727 (part 1 of 2)
KEGG pathway amyl01120
Organism: Amylibacter sp. IMCC11727 (Prokaryotes > Bacteria > Alphaproteobacteria > Amylibacter)
Derived from the reference map by orthology, which does not show that the pathway is active here.
Only part of this genome's gene assignments is listed here.
Class: Pathway map

Pentose phosphate pathway (Pentose phosphate cycle) (module M00004, complete in this genome)
(1) beta-D-Glucose 6-phosphate <=> D-Glucono-1,5-lactone 6-phosphate. beta-D-Glucose 6-phosphate + NADP+ <=> D-Glucono-1,5-lactone 6-phosphate + NADPH + H+ (R02736, EC 1.1.1.363, 1.1.1.49). Catalysed by glucose-6-phosphate 1-dehydrogenase: zwf (QBD29_09315). Alternatively: beta-D-Glucose 6-phosphate + NAD+ <=> D-Glucono-1,5-lactone 6-phosphate + NADH + H+ (R10907, EC 1.1.1.363). Catalysed by glucose-6-phosphate 1-dehydrogenase: zwf.
(2) D-Glucono-1,5-lactone 6-phosphate <=> 6-Phospho-D-gluconate. D-Glucono-1,5-lactone 6-phosphate + H2O <=> 6-Phospho-D-gluconate (R02035, EC 3.1.1.31). Catalysed by 6-phosphogluconolactonase: pgl (QBD29_09320).
(3) 6-Phospho-D-gluconate <=> D-Ribulose 5-phosphate. 6-Phospho-D-gluconate + NADP+ <=> D-Ribulose 5-phosphate + CO2 + NADPH + H+ (R01528, EC 1.1.1.44). Catalysed by 6-phosphogluconate dehydrogenase: gndA (QBD29_14560). Alternatively: 6-Phospho-D-gluconate + NAD+ <=> D-Ribulose 5-phosphate + CO2 + NADH + H+ (R10221, EC 1.1.1.343). Catalysed by 6-phosphogluconate dehydrogenase: gndA.
(4) D-Ribulose 5-phosphate <=> D-Xylulose 5-phosphate (R01529, EC 5.1.3.1). Catalysed by ribulose-phosphate 3-epimerase: rpe (QBD29_09590).
(5) From the product of step 3: D-Ribulose 5-phosphate <=> D-Ribose 5-phosphate. D-Ribose 5-phosphate <=> D-Ribulose 5-phosphate (R01056, EC 5.3.1.6). Catalysed by ribose 5-phosphate isomerase A: rpiA (QBD29_10650).
(6) D-Ribose 5-phosphate + D-Xylulose 5-phosphate <=> Sedoheptulose 7-phosphate + D-Glyceraldehyde 3-phosphate. Sedoheptulose 7-phosphate + D-Glyceraldehyde 3-phosphate <=> D-Ribose 5-phosphate + D-Xylulose 5-phosphate (R01641, EC 2.2.1.1). Catalysed by transketolase: tkt (QBD29_10575).
(7) Sedoheptulose 7-phosphate + D-Glyceraldehyde 3-phosphate <=> D-Erythrose 4-phosphate + D-Fructose 6-phosphate (R08575, EC 2.2.1.2). Catalysed by transaldolase: fsa (QBD29_03745).
(8) D-Erythrose 4-phosphate + D-Xylulose 5-phosphate <=> D-Fructose 6-phosphate + D-Glyceraldehyde 3-phosphate. D-Fructose 6-phosphate + D-Glyceraldehyde 3-phosphate <=> D-Erythrose 4-phosphate + D-Xylulose 5-phosphate (R01067, EC 2.2.1.1). Catalysed by transketolase: tkt.
(9) D-Fructose 6-phosphate <=> alpha-D-Glucose 6-phosphate. alpha-D-Glucose 6-phosphate <=> D-Fructose 6-phosphate (R13199, EC 5.3.1.9). Catalysed by glucose-6-phosphate isomerase: pgi (QBD29_09325).
(10) alpha-D-Glucose 6-phosphate <=> beta-D-Glucose 6-phosphate (R02739, EC 5.3.1.9). Catalysed by glucose-6-phosphate isomerase: pgi.

Ethylmalonyl pathway (module M00373, complete in this genome)
(1) Acetyl-CoA <=> Acetoacetyl-CoA. 2 Acetyl-CoA <=> CoA + Acetoacetyl-CoA (R00238, EC 2.3.1.16, 2.3.1.9). Catalysed by acetyl-CoA C-acetyltransferase: QBD29_04645, QBD29_06245, QBD29_16270, QBD29_16570; acetyl-CoA acyltransferase: QBD29_07155.
(2) Acetoacetyl-CoA <=> (R)-3-Hydroxybutanoyl-CoA. (R)-3-Hydroxybutanoyl-CoA + NADP+ <=> Acetoacetyl-CoA + NADPH + H+ (R01977, EC 1.1.1.36). Catalysed by acetoacetyl-CoA reductase: QBD29_16275.
(3) (R)-3-Hydroxybutanoyl-CoA <=> Crotonoyl-CoA. Reaction R03027.
(4) Crotonoyl-CoA <=> (2S)-Ethylmalonyl-CoA. (2S)-Ethylmalonyl-CoA + NADP+ <=> Crotonoyl-CoA + CO2 + NADPH + H+ (R09291, EC 1.3.1.85). Catalysed by crotonyl-CoA carboxylase/reductase: ccrA (QBD29_12720).
(5) (2S)-Ethylmalonyl-CoA <=> (2R)-Ethylmalonyl-CoA (R09979, EC 5.1.99.1). Catalysed by methylmalonyl-CoA/ethylmalonyl-CoA epimerase: mce (QBD29_06355).
(6) (2R)-Ethylmalonyl-CoA <=> (2S)-Methylsuccinyl-CoA. Reaction R09292.
(7) (2S)-Methylsuccinyl-CoA <=> 2-Methylfumaryl-CoA. Reaction R09293.
(8) 2-Methylfumaryl-CoA <=> L-erythro-3-Methylmalyl-CoA. L-erythro-3-Methylmalyl-CoA <=> 2-Methylfumaryl-CoA + H2O (R05076, EC 4.2.1.148). Catalysed by 2-methylfumaryl-CoA hydratase: QBD29_06855.
(9) L-erythro-3-Methylmalyl-CoA <=> Propanoyl-CoA + Glyoxylate. Propanoyl-CoA + Glyoxylate <=> L-erythro-3-Methylmalyl-CoA (R00934, EC 4.1.3.24). Catalysed by malyl-CoA/(S)-citramalyl-CoA lyase: QBD29_03580.
(10) Glyoxylate <=> L-Malyl-CoA. L-Malyl-CoA <=> Acetyl-CoA + Glyoxylate (R00473, EC 4.1.3.24). Catalysed by malyl-CoA/(S)-citramalyl-CoA lyase: QBD29_03580.
(11) L-Malyl-CoA <=> (S)-Malate. Reaction R10612.
(12) From the product of step 9: Propanoyl-CoA <=> (S)-Methylmalonyl-CoA. ATP + Propanoyl-CoA + HCO3- <=> ADP + Orthophosphate + (S)-Methylmalonyl-CoA (R01859, EC 6.4.1.3). Catalysed by propionyl-CoA carboxylase alpha subunit: QBD29_10865; propionyl-CoA carboxylase beta subunit: QBD29_10890.
(13) (S)-Methylmalonyl-CoA <=> (R)-Methylmalonyl-CoA. (R)-Methylmalonyl-CoA <=> (S)-Methylmalonyl-CoA (R02765, EC 5.1.99.1). Catalysed by methylmalonyl-CoA/ethylmalonyl-CoA epimerase: mce.
(14) (R)-Methylmalonyl-CoA <=> Succinyl-CoA (R00833, EC 5.4.99.2). Catalysed by methylmalonyl-CoA mutase: scpA (QBD29_10845).

Entner-Doudoroff pathway, glucose-6P => glyceraldehyde-3P + pyruvate (module M00008, complete in this genome)
(1) beta-D-Glucose 6-phosphate <=> D-Glucono-1,5-lactone 6-phosphate. Reaction R02736 (zwf), as in step 1 of module M00004.
(2) D-Glucono-1,5-lactone 6-phosphate <=> 6-Phospho-D-gluconate. Reaction R02035 (pgl), as in step 2 of module M00004.
(3) 6-Phospho-D-gluconate <=> 2-Dehydro-3-deoxy-6-phospho-D-gluconate. 6-Phospho-D-gluconate <=> 2-Dehydro-3-deoxy-6-phospho-D-gluconate + H2O (R02036, EC 4.2.1.12). Catalysed by phosphogluconate dehydratase: edd (QBD29_05760).
(4) 2-Dehydro-3-deoxy-6-phospho-D-gluconate <=> D-Glyceraldehyde 3-phosphate + Pyruvate (R05605, EC 4.1.2.14). Catalysed by 2-dehydro-3-deoxyphosphogluconate aldolase / (4S)-4-hydroxy-2-oxoglutarate aldolase: eda (QBD29_05765).

CAM (Crassulacean acid metabolism), light (module M00169, complete in this genome)
(1) (S)-Malate <=> Pyruvate + CO2. (S)-Malate + NADP+ <=> Pyruvate + CO2 + NADPH + H+ (R00216, EC 1.1.1.40). Catalysed by malate dehydrogenase (oxaloacetate-decarboxylating)(NADP+): QBD29_01210.
(2) Pyruvate <=> Phosphoenolpyruvate. ATP + Pyruvate + Orthophosphate <=> AMP + Phosphoenolpyruvate + Diphosphate (R00206, EC 2.7.9.1). Catalysed by pyruvate, orthophosphate dikinase: QBD29_12165.

Reductive pentose phosphate cycle (Calvin cycle) (module M00165, partly present)
(1) CO2 + D-Ribulose 1,5-bisphosphate <=> 3-Phospho-D-glycerate. Reaction R00024.
(2) 3-Phospho-D-glycerate <=> 3-Phospho-D-glyceroyl phosphate. ATP + 3-Phospho-D-glycerate <=> ADP + 3-Phospho-D-glyceroyl phosphate (R01512, EC 2.7.2.3). Catalysed by phosphoglycerate kinase: QBD29_10585.
(3) 3-Phospho-D-glyceroyl phosphate <=> D-Glyceraldehyde 3-phosphate. D-Glyceraldehyde 3-phosphate + Orthophosphate + NAD+ <=> 3-Phospho-D-glyceroyl phosphate + NADH + H+ (R01061, EC 1.2.1.12). Catalysed by glyceraldehyde 3-phosphate dehydrogenase (phosphorylating): QBD29_06530, gap (QBD29_10580), gap (QBD29_16175).
(4) D-Glyceraldehyde 3-phosphate <=> Glycerone phosphate (R01015, EC 5.3.1.1). Catalysed by triosephosphate isomerase (TIM): tpiA (QBD29_11190).
(5) D-Glyceraldehyde 3-phosphate + Glycerone phosphate <=> D-Fructose 1,6-bisphosphate. D-Fructose 1,6-bisphosphate <=> Glycerone phosphate + D-Glyceraldehyde 3-phosphate (R01068, EC 4.1.2.13). Catalysed by fructose-bisphosphate aldolase, class I: QBD29_10590.
(6) D-Fructose 1,6-bisphosphate <=> D-Fructose 6-phosphate. D-Fructose 1,6-bisphosphate + H2O <=> D-Fructose 6-phosphate + Orthophosphate (R00762, EC 3.1.3.11). Catalysed by fructose-1,6-bisphosphatase II / sedoheptulose-1,7-bisphosphatase: glpX (QBD29_04540).
(7) D-Fructose 6-phosphate + D-Glyceraldehyde 3-phosphate <=> D-Erythrose 4-phosphate + D-Xylulose 5-phosphate. Reaction R01067 (tkt), as in step 8 of module M00004.
(8) D-Erythrose 4-phosphate + Glycerone phosphate <=> Sedoheptulose 1,7-bisphosphate. Sedoheptulose 1,7-bisphosphate <=> Glycerone phosphate + D-Erythrose 4-phosphate (R01829, EC 4.1.2.13). Catalysed by fructose-bisphosphate aldolase, class I: QBD29_10590.
(9) From the product of step 7: D-Erythrose 4-phosphate + D-Fructose 6-phosphate <=> Sedoheptulose 7-phosphate + D-Glyceraldehyde 3-phosphate. Reaction R08575 (fsa), as in step 7 of module M00004.
(10) From the product of step 8: Sedoheptulose 1,7-bisphosphate <=> Sedoheptulose 7-phosphate. Sedoheptulose 1,7-bisphosphate + H2O <=> Sedoheptulose 7-phosphate + Orthophosphate (R01845, EC 3.1.3.11, 3.1.3.37). Catalysed by fructose-1,6-bisphosphatase II / sedoheptulose-1,7-bisphosphatase: glpX.
(11) Sedoheptulose 7-phosphate + D-Glyceraldehyde 3-phosphate <=> D-Ribose 5-phosphate + D-Xylulose 5-phosphate. Reaction R01641 (tkt), as in step 6 of module M00004.
(12) D-Ribose 5-phosphate <=> D-Ribulose 5-phosphate. Reaction R01056 (rpiA), as in step 5 of module M00004.
(13) From the product of step 11: D-Xylulose 5-phosphate <=> D-Ribulose 5-phosphate. Reaction R01529 (rpe), as in step 4 of module M00004.
(14) D-Ribulose 5-phosphate <=> D-Ribulose 1,5-bisphosphate. Reaction R01523.

Reductive citrate cycle (Arnon-Buchanan cycle) (module M00173, partly present)
(1) Acetyl-CoA <=> Pyruvate. Reaction R01196 or R10866.
(2) Pyruvate <=> Phosphoenolpyruvate. Reaction R00206 (QBD29_12165), as in step 2 of module M00169.
(3) Phosphoenolpyruvate <=> Oxaloacetate. Reaction R00345.
- Alternative to steps 2-3: Pyruvate <=> Oxaloacetate. ATP + Pyruvate + HCO3- <=> ADP + Orthophosphate + Oxaloacetate (R00344, EC 6.4.1.1). Catalysed by pyruvate carboxylase: pyc (QBD29_05975).
(4) Oxaloacetate <=> (S)-Malate. (S)-Malate + NAD+ <=> Oxaloacetate + NADH + H+ (R00342, EC 1.1.1.37). Catalysed by malate dehydrogenase: mdh (QBD29_06830).
(5) (S)-Malate <=> Fumarate. (S)-Malate <=> Fumarate + H2O (R01082, EC 4.2.1.2). Catalysed by fumarate hydratase, class II: fumC (QBD29_11880).
(6) Fumarate <=> Succinate. Quinone + Succinate <=> Hydroquinone + Fumarate (R02164, EC 1.3.5.1). Catalysed by succinate dehydrogenase flavoprotein subunit: sdhA (QBD29_06875); succinate dehydrogenase cytochrome b subunit: sdhC (QBD29_06865); succinate dehydrogenase membrane anchor subunit: sdhD (QBD29_06870).
(7) Succinate <=> Succinyl-CoA. ATP + Succinate + CoA <=> ADP + Orthophosphate + Succinyl-CoA (R00405, EC 6.2.1.5). Catalysed by succinyl-CoA synthetase alpha subunit: sucD (QBD29_08505); succinyl-CoA synthetase beta subunit: sucC (QBD29_08515).
(8) Succinyl-CoA <=> 2-Oxoglutarate. Reaction R01197.
(9) 2-Oxoglutarate <=> Isocitrate. Reaction R00267.
(10) Isocitrate <=> cis-Aconitate. Isocitrate <=> cis-Aconitate + H2O (R01900, EC 4.2.1.3). Catalysed by aconitate hydratase A / 2-methylisocitrate dehydratase: acnA (QBD29_08850).
(11) cis-Aconitate <=> Citrate. Citrate <=> cis-Aconitate + H2O (R01325, EC 4.2.1.3). Catalysed by aconitate hydratase A / 2-methylisocitrate dehydratase: acnA.
(12) Citrate <=> (3S)-Citryl-CoA. Reaction R01322.
(13) (3S)-Citryl-CoA <=> Oxaloacetate + Acetyl-CoA. Reaction R00354.

Further reactions
- Acetyl-CoA <=> Malonyl-CoA. ATP + Acetyl-CoA + HCO3- <=> ADP + Orthophosphate + Malonyl-CoA (R00742, EC 6.4.1.2). Catalysed by acetyl-CoA carboxylase, biotin carboxylase subunit: accC (QBD29_10705); acetyl-CoA carboxylase carboxyl transferase subunit alpha: QBD29_03565; acetyl-CoA carboxylase carboxyl transferase subunit beta: accD (QBD29_00880); acetyl-CoA carboxylase biotin carboxyl carrier protein: accB (QBD29_10700).
- 3-Hydroxypropionyl-CoA <=> Propenoyl-CoA. 3-Hydroxypropionyl-CoA <=> Propenoyl-CoA + H2O (R03045, EC 4.2.1.17). Catalysed by 3-hydroxyacyl-CoA dehydrogenase / enoyl-CoA hydratase / 3-hydroxybutyryl-CoA epimerase: QBD29_04635.
- Propenoyl-CoA <=> Propanoyl-CoA. Propanoyl-CoA + NADP+ <=> Propenoyl-CoA + NADPH + H+ (R00919, EC 1.3.1.-). Catalysed by acrylyl-CoA reductase (NADPH): acuI (QBD29_10960).
- (3S)-Citramalyl-CoA <=> Acetyl-CoA + Pyruvate (R00237, EC 4.1.3.25). Catalysed by malyl-CoA/(S)-citramalyl-CoA lyase: QBD29_03580.
- Crotonoyl-CoA <=> (S)-3-Hydroxybutanoyl-CoA. (S)-3-Hydroxybutanoyl-CoA <=> Crotonoyl-CoA + H2O (R03026, EC 4.2.1.17). Catalysed by 3-hydroxyacyl-CoA dehydrogenase / enoyl-CoA hydratase / 3-hydroxybutyryl-CoA epimerase: QBD29_04635.
- (S)-3-Hydroxybutanoyl-CoA <=> Acetoacetyl-CoA. (S)-3-Hydroxybutanoyl-CoA + NAD+ <=> Acetoacetyl-CoA + NADH + H+ (R01975, EC 1.1.1.35). Catalysed by 3-hydroxyacyl-CoA dehydrogenase / enoyl-CoA hydratase / 3-hydroxybutyryl-CoA epimerase: QBD29_04635.
- Oxaloacetate + Acetyl-CoA <=> Citrate. Citrate + CoA <=> Acetyl-CoA + H2O + Oxaloacetate (R00351, EC 2.3.3.1). Catalysed by citrate synthase: gltA (QBD29_10155).
- 2-Oxoglutarate <=> L-Glutamate. L-Glutamate + NADP+ + H2O <=> 2-Oxoglutarate + Ammonia + NADPH + H+ (R00248, EC 1.4.1.13, 1.4.1.3). Catalysed by glutamate dehydrogenase (NAD(P)+): QBD29_13740; glutamate synthase (NADPH) large chain: gltB (QBD29_01685).
- Glutarate <=> Glutaryl-CoA. Glutarate + Succinyl-CoA <=> Glutaryl-CoA + Succinate (R13035, EC 2.8.3.-). Catalysed by glutaryl-CoA transferase: QBD29_02320.
- Glycine <=> L-Serine. 5,10-Methylenetetrahydrofolate + Glycine + H2O <=> Tetrahydrofolate + L-Serine (R00945, EC 2.1.2.1). Catalysed by glycine hydroxymethyltransferase: QBD29_04145.
- 2-Phospho-D-glycerate <=> Phosphoenolpyruvate. 2-Phospho-D-glycerate <=> Phosphoenolpyruvate + H2O (R00658, EC 4.2.1.11). Catalysed by enolase 1/2/3: eno (QBD29_05140).
- (S)-Malate <=> L-Malyl-CoA. ATP + (S)-Malate + CoA <=> ADP + Orthophosphate + L-Malyl-CoA (R01256, EC 6.2.1.9). Catalysed by malate-CoA ligase subunit alpha: sucD (QBD29_08395).
- Phenylacetic acid <=> Phenylacetyl-CoA. ATP + Phenylacetic acid + CoA <=> AMP + Diphosphate + Phenylacetyl-CoA (R02539, EC 6.2.1.30). Catalysed by phenylacetate-CoA ligase: paaF (QBD29_01340).
- Phenylacetyl-CoA <=> 2-(1,2-Epoxy-1,2-dihydrophenyl)acetyl-CoA. Phenylacetyl-CoA + Oxygen + NADPH + H+ <=> 2-(1,2-Epoxy-1,2-dihydrophenyl)acetyl-CoA + H2O + NADP+ (R09838, EC 1.14.13.149). Catalysed by ring-1,2-phenylacetyl-CoA epoxidase subunit PaaA: paaA (QBD29_01310); ring-1,2-phenylacetyl-CoA epoxidase subunit PaaB: paaB (QBD29_01315); ring-1,2-phenylacetyl-CoA epoxidase subunit PaaC: paaC (QBD29_01320); ring-1,2-phenylacetyl-CoA epoxidase subunit PaaD: paaJ (QBD29_01325).
- 2-(1,2-Epoxy-1,2-dihydrophenyl)acetyl-CoA <=> 2-Oxepin-2(3H)-ylideneacetyl-CoA (R09837, EC 5.3.3.18). Catalysed by 2-(1,2-epoxy-1,2-dihydrophenyl)acetyl-CoA isomerase: paaG (QBD29_01345).
- 2-Oxepin-2(3H)-ylideneacetyl-CoA <=> 3-Oxo-5,6-dehydrosuberyl-CoA semialdehyde. 2-Oxepin-2(3H)-ylideneacetyl-CoA + H2O <=> 3-Oxo-5,6-dehydrosuberyl-CoA semialdehyde (R09836, EC 3.3.2.12). Catalysed by oxepin-CoA hydrolase / 3-oxo-5,6-dehydrosuberyl-CoA semialdehyde dehydrogenase: paaZ (QBD29_01350).
- 3-Oxo-5,6-dehydrosuberyl-CoA semialdehyde <=> 3-Oxo-5,6-dehydrosuberyl-CoA. 3-Oxo-5,6-dehydrosuberyl-CoA semialdehyde + NADP+ + H2O <=> 3-Oxo-5,6-dehydrosuberyl-CoA + NADPH + H+ (R09820, EC 1.2.1.91). Catalysed by oxepin-CoA hydrolase / 3-oxo-5,6-dehydrosuberyl-CoA semialdehyde dehydrogenase: paaZ.
- 3-Oxo-5,6-dehydrosuberyl-CoA <=> 5-Carboxy-2-pentenoyl-CoA. 3-Oxo-5,6-dehydrosuberyl-CoA + CoA <=> 5-Carboxy-2-pentenoyl-CoA + Acetyl-CoA (R09839, EC 2.3.1.223). Catalysed by 2-(1,2-epoxy-1,2-dihydrophenyl)acetyl-CoA isomerase: paaG.
- 5-Carboxy-2-pentenoyl-CoA <=> (3S)-3-Hydroxyadipyl-CoA. 5-Carboxy-2-pentenoyl-CoA + H2O <=> (3S)-3-Hydroxyadipyl-CoA (R06942, EC 4.2.1.17). Catalysed by 3-hydroxyacyl-CoA dehydrogenase / enoyl-CoA hydratase / 3-hydroxybutyryl-CoA epimerase: QBD29_04635.
- (3S)-3-Hydroxyadipyl-CoA <=> 3-Oxoadipyl-CoA. (3S)-3-Hydroxyadipyl-CoA + NAD+ <=> 3-Oxoadipyl-CoA + NADH + H+ (R06941, EC 1.1.1.35). Catalysed by 3-hydroxyacyl-CoA dehydrogenase / enoyl-CoA hydratase / 3-hydroxybutyryl-CoA epimerase: QBD29_04635.
- 3-Oxoadipyl-CoA <=> Succinyl-CoA. Succinyl-CoA + Acetyl-CoA <=> CoA + 3-Oxoadipyl-CoA (R00829, EC 2.3.1.16, 2.3.1.174). Catalysed by acetyl-CoA acyltransferase: QBD29_07155; 3-oxoadipyl-CoA thiolase: pcaF (QBD29_01305).
- Acetyl phosphate <=> Acetyl-CoA. Acetyl-CoA + Orthophosphate <=> CoA + Acetyl phosphate (R00230, EC 2.3.1.8). Catalysed by phosphate acetyltransferase: QBD29_12865.
- Acetate <=> Acetyl-CoA. ATP + Acetate + CoA <=> AMP + Diphosphate + Acetyl-CoA (R00235, EC 6.2.1.1). Catalysed by acetyl-CoA synthetase: acs (QBD29_03970), QBD29_11460.
- 10-Formyltetrahydrofolate <=> 5,10-Methenyltetrahydrofolate. 5,10-Methenyltetrahydrofolate + H2O <=> 10-Formyltetrahydrofolate + H+ (R01655, EC 3.5.4.9). Catalysed by methylenetetrahydrofolate dehydrogenase (NADP+) / methenyltetrahydrofolate cyclohydrolase: folD (QBD29_05345).
- 5,10-Methenyltetrahydrofolate <=> 5,10-Methylenetetrahydrofolate. 5,10-Methylenetetrahydrofolate + NADP+ <=> 5,10-Methenyltetrahydrofolate + NADPH (R01220, EC 1.5.1.5). Catalysed by methylenetetrahydrofolate dehydrogenase (NADP+) / methenyltetrahydrofolate cyclohydrolase: folD.
- (2R)-3-Sulfolactate <=> 3-Sulfopyruvate. (2R)-3-Sulfolactate + NAD+ <=> 3-Sulfopyruvate + NADH + H+ (R07136, EC 1.1.1.37). Catalysed by malate dehydrogenase: mdh.
- 3-Sulfopyruvate <=> Sulfoacetaldehyde. 3-Sulfopyruvate <=> Sulfoacetaldehyde + CO2 (R05774, EC 4.1.1.79). Catalysed by sulfopyruvate decarboxylase subunit alpha: comD (QBD29_12195); sulfopyruvate decarboxylase subunit beta: comE (QBD29_12190).
- 2-Hydroxy-5-carboxymethylmuconate semialdehyde <=> 5-Carboxymethyl-2-hydroxymuconate. 2-Hydroxy-5-carboxymethylmuconate semialdehyde + NAD+ + H2O <=> 5-Carboxymethyl-2-hydroxymuconate + NADH + H+ (R04418, EC 1.2.1.60). Catalysed by 5-carboxymethyl-2-hydroxymuconic-semialdehyde dehydrogenase: hpaE (QBD29_05940).
- 5-Carboxymethyl-2-hydroxymuconate <=> 5-Carboxy-2-oxohept-3-enedioate (R04379, EC 5.3.3.10). Catalysed by 5-carboxymethyl-2-hydroxymuconate isomerase: QBD29_05945.
